Nucleotide interconversion in Escherichia coli H736
Subsystem of AGORA2 Escherichia coli H736, a genome-scale metabolic model of Escherichia coli H736, version 2.01. It holds 87 reactions and 76 genes.

reaction | equation | compartment | EC | gene rule | PMID
2,3-Cyclic UMP 3-nucleotidohydrolase | 2,3-cyclic UMP(1-) + H2O → 3-UMP(2-) + H+ | cytosol | 3.1.4.16 | ECHG_RS00350 | -
2,3-Cyclic CMP 3-nucleotidohydrolase | 2,3-Cyclic CMP + H2O → 3-cmp + H+ | cytosol | 3.1.4.16 | ECHG_RS00350 | -
2,3-Cyclic AMP 3-nucleotidohydrolase | 2,3-Cyclic AMP + H2O → 3-AMP(2-) + H+ | cytosol | 3.1.4.16 | ECHG_RS00350 | -
2,3-Cyclic GMP 3-nucleotidohydrolase | 2,3-Cyclic GMP + H2O → 3-GMP + H+ | cytosol | 3.1.4.16 | ECHG_RS00350 | -
Adenylate Kinase | AMP + ATP ⇌ 2 ADP | cytosol | 2.7.4.3 | 656414.3.673_17.peg | -
Adentylate Kinase (GTP) | AMP + GTP ⇌ ADP + GDP | cytosol | 2.7.4.10, 2.7.4.4 | 656414.3.673_17.peg | -
Adenylate Cyclase | ATP → 3,5-cyclic AMP(1-) + Diphosphate | cytosol | 4.6.1.1 | (ECHG_RS05980 or ECHG_RS02315 or WP_000281668.1) or (ECHG_RS05980 or ECHG_RS02315 or WP_000281668.1) | -
3, 5-Cyclic-Nucleotide Phosphodiesterase | 3,5-cyclic AMP(1-) + H2O → AMP + H+ | cytosol | 3.1.4.17, 3.1.4.53 | ECHG_RS06080 | -
ADPribose Diphosphatase | ADPribose + H2O → AMP + 2 H+ + alpha-D-Ribose 5-phosphate | cytosol | 3.6.1.13 | ECHG_RS06070 or WP_000917117.1 | -
AMP nucleosidase | AMP + H2O → Adenine + alpha-D-Ribose 5-phosphate | cytosol | 3.2.2.4 | WP_001060213.1 or ECHG_RS11325 | -
adenine deaminase | Adenine + H2O + H+ → Hypoxanthine + Ammonium | cytosol | 3.5.4.2 | WP_001065718.1 or ECHG_RS03000 | -
hypoxanthine dehydrogenase | H2O + Hypoxanthine + NAD+ → H+ + NADH + Xanthine | cytosol | 1.17.1.4 | ECHG_RS19580 or ECHG_RS06890 or ECHG_RS06885 or ECHG_RS06880 | -
Purine-Nucleoside Phosphorylase (Xanthosine) | phosphate + xanthosine ⇌ alpha-D-Ribose 1-phosphate + Xanthine | cytosol | 2.4.2.-, 2.4.2.1 | ECHG_RS21280 or ECHG_RS09325 or (WP_000084573.1 or WP_000224879.1) | -
Purine-Nucleoside Phosphorylase (Adenosine) | Adenosine + phosphate ⇌ Adenine + alpha-D-Ribose 1-phosphate | cytosol | 2.4.2.1 | ECHG_RS21280 or ECHG_RS09325 or (WP_000084573.1 or WP_000224879.1) | -
Ap4A hydrolase | P(1),P(4)-bis(5-adenosyl) tetraphosphate(4-) + H2O → 2 ADP + 2 H+ | cytosol | 3.6.1.41 | ECHG_RS20945 | -
3, 5-Bisphosphate Nucleotidase | H2O + adenosine 3,5-bismonophosphate(4-) → AMP + phosphate | cytosol | 3.1.3.7, 3.1.3.97 | ECHG_RS00345 or WP_001241872.1 | -
3,5-Cyclic-nucleotide 5-nucleotidohydrolase | 3,5-Cyclic nucleotide + H2O ⇌ Nucleoside 5-phosphate | cytosol | - | ECHG_RS06080 | -
ATPcytidine 5-Phosphotransferase | ATP + Cytidine → ADP + CMP + H+ | cytosol | 2.7.1.213, 2.7.1.48 | ECHG_RS10950 or WP_001295424.1 or (WP_000808392.1 or ECHG_RS07200) | -
cytidine kinase (GTP) | Cytidine + GTP → CMP + GDP + H+ | cytosol | 2.7.1.213, 2.7.1.48 | ECHG_RS10950 or WP_001295424.1 or (WP_000808392.1 or ECHG_RS07200) | -
Cytidylate Kinase (CMP) | ATP + CMP ⇌ ADP + CDP | cytosol | 2.7.4.14, 2.7.4.25 | ECHG_RS16590 or WP_000125016.1 | -
adenylate kinase (CTP) | AMP + CTP ⇌ ADP + CDP | cytosol | - | 656414.3.673_17.peg | -
Nucleoside-Diphosphate Kinase (ATP:CDP) | ATP + CDP ⇌ ADP + CTP | cytosol | 2.7.4.6 | ECHG_RS08805 or WP_000963837.1 | -
dCTP deaminase | CTP + H2O + H+ → Ammonium + UTP | cytosol | 3.5.4.13 | ECHG_RS10955 or WP_001234767.1 | -
CTP Synthase (NH3) | ATP + Ammonium + UTP → ADP + CTP + 2 H+ + phosphate | cytosol | 6.3.4.2 | ECHG_RS07315 or (ECHG_RS05400 or WP_000207680.1) | -
ribonucleoside-triphosphate reductase (CTP) | CTP + Reduced thioredoxin → dCTP + H2O + Oxidized thioredoxin | cytosol | 1.17.4.2 | ECHG_RS00250 | -
adenylate kinase (dCTP) | AMP + dCTP ⇌ ADP + dCDP | cytosol | - | 656414.3.673_17.peg | -
Cytidylate Kinase (dCMP) | ATP + dCMP ⇌ ADP + dCDP | cytosol | 2.7.4.13, 2.7.4.14, 2.7.4.25 | ECHG_RS16590 or WP_000125016.1 | -
Nucleoside-Diphosphate Kinase (ATP:dCDP) | ATP + dCDP ⇌ ADP + dCTP | cytosol | 2.7.4.6 | ECHG_RS08805 or WP_000963837.1 | -
dCTP deaminase | dCTP + H2O + H+ → dUTP + Ammonium | cytosol | 3.5.4.13 | ECHG_RS10955 or WP_001234767.1 | -
adenylate kinase (dUTP) | AMP + dUTP ⇌ ADP + dUDP | cytosol | - | 656414.3.673_17.peg | -
Nucleoside-Diphosphate Kinase (ATP:dUDP) | ATP + dUDP ⇌ ADP + dUTP | cytosol | 2.7.4.6 | ECHG_RS08805 or WP_000963837.1 | -
ATP:dUMP Phosphotransferase | ATP + dUMP ⇌ ADP + dUDP | cytosol | 3.2.1.18 | ECHG_RS00930 or ECHG_RS03100 or WP_001295237.1 | -
UTPcytidine 5-phosphotransferase | Cytidine + UTP → CMP + H+ + UDP | cytosol | 2.7.1.48 | ECHG_RS10950 or WP_001295424.1 or (WP_000808392.1 or ECHG_RS07200) | -
Nucleoside-Diphosphate Kinase (ATP:UDP) | ATP + UDP ⇌ ADP + UTP | cytosol | 2.7.4.6 | 656414.3.2887_16.peg | -
ribonucleoside-triphosphate reductase (UTP) | Reduced thioredoxin + UTP → dUTP + H2O + Oxidized thioredoxin | cytosol | 1.17.4.2 | ECHG_RS00250 | -
Uridine triphosphate:AMP phosphotransferase | AMP + UTP ⇌ ADP + UDP | cytosol | 2.7.4.10 | 656414.3.673_17.peg | -
Ribonucleoside-Diphosphate Reductase (CDP) | CDP + Reduced thioredoxin → dCDP + H2O + Oxidized thioredoxin | cytosol | 1.17.4.1 | ECHG_RS10120 or (ECHG_RS07800 and ECHG_RS07790 and ECHG_RS07795) or ECHG_RS10125 | -
Deoxyguanylate Kinase (dGMP:ATP) | ATP + dGMP ⇌ ADP + dGDP | cytosol | 2.7.4.12, 2.7.4.13, 2.7.4.8 | (WP_001295237.1 or ECHG_RS03100 or ECHG_RS00930) or (ECHG_RS00930 or ECHG_RS03100 or WP_001295237.1) | -
adenylate kinase (dGTP) | AMP + dGTP ⇌ ADP + dGDP | cytosol | - | 656414.3.673_17.peg | -
Nucleoside-Diphosphate Kinase (ATP:dGDP) | ATP + dGDP ⇌ ADP + dGTP | cytosol | 2.7.4.6 | ECHG_RS08805 or WP_000963837.1 | -
Nucleoside triphosphate tripolyhydrolase | dGTP + H2O → Deoxyguanosine + triphosphate(5-) | cytosol | 3.1.5.1 | WP_000057067.1 | -
adenylate kinase (Inorganic triphosphate) | AMP + triphosphate(5-) ⇌ ADP + Diphosphate | cytosol | 2.7.4.3 | WP_001220233.1 or ECHG_RS18720 | -
Deoxyuridine Kinase (ATP:Deoxyuridine) | ATP + Deoxyuridine → ADP + dUMP + H+ | cytosol | 2.7.1.145, 2.7.1.21 | (WP_000068079.1 or ECHG_RS15040) or WP_001173676.1 | -
Thymidylate Synthase | dUMP + 5,10-Methylenetetrahydrofolate → 7,8-Dihydrofolate + dTMP | cytosol | 2.1.1.45 | 656414.3.3260_20.peg | -
DTMP Kinase | ATP + dTMP → ADP + dTDP | cytosol | 2.7.4.12, 2.7.4.13, 2.7.4.9 | ECHG_RS15650 or WP_001257000.1 | -
adenylate kinase (dTTP) | AMP + dTTP ⇌ ADP + dTDP | cytosol | - | 656414.3.673_17.peg | -
Nucleoside-Diphosphate Kinase (ATP:dTDP) | ATP + dTDP ⇌ ADP + dTTP | cytosol | 2.7.4.6 | ECHG_RS08805 or WP_000963837.1 | -
Deoxyuridine Phosphorylase | Deoxyuridine + phosphate ⇌ 2-Deoxy-D-ribose 1-phosphate + uracil | cytosol | 2.4.2.1, 2.4.2.2, 2.4.2.3, 2.4.2.4 | ECHG_RS21280 or (WP_000084573.1 or WP_000224879.1) | -
guanosine-5-triphosphate,3-diphosphate diphosphatase | Guanosine 3-diphosphate 5-triphosphate + H2O → H+ + phosphate + Guanosine 3,5-bis(diphosphate) | cytosol | 3.6.1.40 | WP_001295254.1 or ECHG_RS02455 | -
guanosine-3,5-bis(diphosphate) 3-diphosphatase | H2O + Guanosine 3,5-bis(diphosphate) → GDP + Diphosphate | cytosol | 3.1.7.2 | ECHG_RS03090 or ECHG_RS07295 | -
Inosine hydrolase | H2O + Inosine → Hypoxanthine + D-ribose | cytosol | 3.2.2.8 | (ECHG_RS21050 or ECHG_RS10475) or WP_001114529.1 | -
Nucleoside-Diphosphate Kinase (ATP:GDP) | ATP + GDP ⇌ ADP + GTP | cytosol | 2.7.4.6 | ECHG_RS08805 or WP_000963837.1 | -
Nucleoside-Diphosphate Kinase (ATP:DIDP) | ATP + dIDP ⇌ ADP + dITP(4-) | cytosol | 2.7.4.6 | WP_000963837.1 | -
ATP:nucleoside-phosphate phosphotransferase | ATP + Nucleoside phosphate ⇌ ADP + Nucleoside diphosphate | cytosol | - | ECHG_RS00930 or ECHG_RS03100 or WP_001295237.1 | -
5-Nucleotidase (dAMP) | dAMP(2-) + H2O → 2-deoxyadenosine + phosphate | cytosol | 3.1.3.5, 3.1.3.89 | ECHG_RS18690 | -
Deoxyadenosine Deaminase | 2-deoxyadenosine + H2O + H+ → Deoxyinosine + Ammonium | cytosol | 3.5.4.4 | WP_000567497.1 or ECHG_RS13100 | -
5-Nucleotidase (AMP) | AMP + H2O → Adenosine + phosphate | cytosol | 3.1.3.5 | ECHG_RS18690 | -
Adenosine Kinase | Adenosine + ATP → ADP + AMP + H+ | cytosol | 2.7.1.20, 2.7.1.74 | ECHG_RS20690 or WP_001269520.1 | -
5-Nucleotidase (dGMP) | dGMP + H2O → Deoxyguanosine + phosphate | cytosol | 3.1.3.5, 3.1.3.89 | ECHG_RS18690 | -
3, 5-Cyclic-Nucleotide Phosphodiesterase | 3,5-cyclic GMP(1-) + H2O → GMP + H+ | cytosol | 3.1.4.17, 3.1.4.35 | ECHG_RS06080 | -
Guanylate Kinase (GMP:ATP) | ATP + GMP ⇌ ADP + GDP | cytosol | 2.7.4.8 | (ECHG_RS03100 or WP_001295237.1 or ECHG_RS00930) or (ECHG_RS03100 or WP_001295237.1 or ECHG_RS00930) | -
guanylate kinase (GMPdATP) | dATP + GMP ⇌ dADP + GDP | cytosol | 2.7.4.8 | ECHG_RS03100 or WP_001295237.1 or ECHG_RS00930 | -
adenylate kinase (dATP) | AMP + dATP ⇌ ADP + dADP | cytosol | - | 656414.3.673_17.peg | -
Nucleoside-Diphosphate Kinase (ATP:dADP) | ATP + dADP ⇌ ADP + dATP | cytosol | 2.7.4.6 | ECHG_RS08805 or WP_000963837.1 | -
ATP:AMP Phosphotransferase Ec:2.7.4.11 | ATP + dAMP(2-) ⇌ ADP + dADP | cytosol | 2.7.4.11 | ECHG_RS18720 or WP_001220233.1 | -
GMP Reductase | GMP + 2 H+ + NADPH → IMP + NADP+ + Ammonium | cytosol | 1.7.1.7 | 656414.3.228.peg | -
Adenylosuccinate Synthase | L-aspartate + GTP + IMP → N6-(1,2-Dicarboxyethyl)-AMP + GDP + 2 H+ + phosphate | cytosol | 6.3.4.4 | 656414.3.4739.peg | -
IMP Dehydrogenase | H2O + IMP + NAD+ → H+ + NADH + Xanthosine 5-phosphate | cytosol | 1.1.1.205 | 656414.3.2875_19.peg | -
GMP Synthase | ATP + L-glutamine + H2O + Xanthosine 5-phosphate → AMP + L-glutamate + GMP + 2 H+ + Diphosphate | cytosol | 6.3.5.2 | 656414.3.2876_17.peg | -
5-Nucleotidase (GMP) | GMP + H2O → Guanosine + phosphate | cytosol | 3.1.3.5 | ECHG_RS18690 | -
Guanosine ribohydrolase | Guanosine + H2O → Guanine + D-ribose | cytosol | 3.2.2.1 | ECHG_RS10475 or ECHG_RS21050 | -
guanosine kinase | ATP + Guanosine → ADP + GMP + H+ | cytosol | 2.7.1.73 | ECHG_RS18705 | -
Guanosine Aminohydrolase | Guanosine + H2O + H+ ⇌ Ammonium + xanthosine | cytosol | 3.5.4.15 | ECHG_RS11085 | -
Xanthosine hydrolase | H2O + xanthosine → D-ribose + Xanthine | cytosol | 3.2.2.8 | ECHG_RS21050 or ECHG_RS10475 | -
5-Nucleotidase (XMP) | H2O + Xanthosine 5-phosphate → phosphate + xanthosine | cytosol | 3.1.3.5 | ECHG_RS18690 | -
Ribonucleoside-Diphosphate Reductase (ADP) | ADP + Reduced thioredoxin → dADP + H2O + Oxidized thioredoxin | cytosol | 1.17.4.1 | ECHG_RS10120 or (ECHG_RS07795 and ECHG_RS07800 and ECHG_RS07790) or ECHG_RS10125 | -
Ribonucleoside-Diphosphate Reductase (GDP) | GDP + Reduced thioredoxin → dGDP + H2O + Oxidized thioredoxin | cytosol | 1.17.4.1 | ECHG_RS10120 or (ECHG_RS07795 and ECHG_RS07800 and ECHG_RS07790) or ECHG_RS10125 | -
Ribonucleoside-Diphosphate Reductase (UDP) | Reduced thioredoxin + UDP → dUDP + H2O + Oxidized thioredoxin | cytosol | 1.17.4.1 | ECHG_RS10120 or (ECHG_RS07800 and ECHG_RS07790 and ECHG_RS07795) or ECHG_RS10125 | -
ribonucleoside-triphosphate reductase (ATP) | ATP + Reduced thioredoxin → dATP + H2O + Oxidized thioredoxin | cytosol | 1.17.4.2 | ECHG_RS00250 | -
ribonucleoside-triphosphate reductase (GTP) | GTP + Reduced thioredoxin → dGTP + H2O + Oxidized thioredoxin | cytosol | 1.17.4.2 | ECHG_RS00250 | -
Sulfate Adenylyltransferase | ATP + H+ + sulfate → 5-adenylyl sulfate(2-) + Diphosphate | cytosol | 2.7.7.4 | 656414.3.3187_9.peg or 656414.3.3188_10.peg | -
Adenylyl-Sulfate Kinase | 5-adenylyl sulfate(2-) + ATP → ADP + H+ + Phosphoadenosine phosphosulfate | cytosol | 2.7.1.25 | 656414.3.3186.peg | -
3, 5-Bisphosphate Nucleotidase (Paps) | H2O + Phosphoadenosine phosphosulfate → 5-adenylyl sulfate(2-) + phosphate | cytosol | 3.1.3.7 | WP_001241872.1 | -
Thymidine Kinase (ATP:Thymidine) | ATP + Thymidine → ADP + dTMP + H+ | cytosol | 2.7.1.145, 2.7.1.21 | (ECHG_RS15040 or WP_000068079.1) or WP_001173676.1 | -
UMP Kinase | ATP + UMP ⇌ ADP + UDP | cytosol | 2.7.4.14, 2.7.4.22, 2.7.4.4 | (ECHG_RS18720 or WP_001220233.1) or (WP_001295237.1 or ECHG_RS03100 or ECHG_RS00930) | -
ITPcytidine 5-phosphotransferase | Cytidine + ITP(3-) → CMP + H+ + IDP(3-) | cytosol | 2.7.4.14 | (WP_000125016.1 or ECHG_RS16590) or (ECHG_RS07200 or WP_000808392.1) | -
Nucleoside-Diphosphate Kinase (ATP:IDP) | ATP + IDP(3-) ⇌ ADP + ITP(3-) | cytosol | 2.7.4.6 | ECHG_RS08805 or WP_000963837.1 | -

Genes: ECHG_RS00350, WP_001065718.1, ECHG_RS03000, 656414.3.673_17.peg, WP_001220233.1, ECHG_RS18720, ECHG_RS05980, ECHG_RS02315, WP_000281668.1, ECHG_RS20690, WP_001269520.1, ECHG_RS06070, WP_000917117.1, 656414.3.3186.peg, 656414.3.4739.peg, WP_001060213.1, ECHG_RS11325, ECHG_RS20945, ECHG_RS00345, WP_001241872.1, ECHG_RS06080, ECHG_RS07315, ECHG_RS05400, WP_000207680.1, ECHG_RS10950, WP_001295424.1, WP_000808392.1, ECHG_RS07200, WP_000125016.1, ECHG_RS16590, WP_000567497.1, ECHG_RS13100, ECHG_RS10955, WP_001234767.1, WP_001295237.1, ECHG_RS03100, ECHG_RS00930, ECHG_RS15650, WP_001257000.1, WP_000068079.1, ECHG_RS15040, WP_001173676.1, ECHG_RS21280, WP_000084573.1, WP_000224879.1, 656414.3.228.peg, 656414.3.2876_17.peg, ECHG_RS10475, ECHG_RS21050, ECHG_RS18705, WP_001295254.1, ECHG_RS02455, ECHG_RS19580, ECHG_RS06890, ECHG_RS06885, ECHG_RS06880, 656414.3.2875_19.peg, WP_001114529.1, ECHG_RS08805, WP_000963837.1, 656414.3.2887_16.peg, ECHG_RS18690, WP_000057067.1, ECHG_RS03090, ECHG_RS07295, ECHG_RS09325, ECHG_RS10120, ECHG_RS07795, ECHG_RS07800, ECHG_RS07790, ECHG_RS10125, ECHG_RS00250, 656414.3.3187_9.peg, 656414.3.3188_10.peg, 656414.3.3260_20.peg, ECHG_RS11085